Metabolic pathways - Strongylocentrotus purpuratus (purple sea urchin) (part 10 of 12)
KEGG pathway spu01100
Organism: Strongylocentrotus purpuratus (purple sea urchin) (Eukaryotes > Animals > other Deuterostomes > Echinoderms)
Genes are placed on KEGG's reference pathway by orthology. The organism may not use every step.

Further reactions
* (GlcNAc)2 (Man)5 (Asn)1 <=> (GlcNAc)3 (Man)5 (Asn)1. UDP-N-acetyl-D-glucosamine + G00012 <=> UDP + G00013 (R05983, EC 2.4.1.101). Catalysed by alpha-1,3-mannosyl-glycoprotein beta-1,2-N-acetylglucosaminyltransferase: mgat1 (594485).
* (GalNAc)2 (GlcA)1 (S)2 <=> DWA-2. G12336 + H2O <=> DWA-2 + N-Acetylgalactosamine 4-sulfate (R07825, EC 3.2.1.35). Catalysed by hyaluronoglucosaminidase: 115924575, 575967, 582946, 584769.
* Molybdoenzyme molybdenum cofactor <=> Thio-molybdenum cofactor. Molybdoenzyme molybdenum cofactor + L-Cysteine + Reduced acceptor + H+ <=> Thio-molybdenum cofactor + L-Alanine + H2O + Acceptor (R11583, EC 2.8.1.9). Catalysed by molybdenum cofactor sulfurtransferase: 581966, 583644.
* Dopamine <=> 3,4-Dihydroxyphenylacetaldehyde. Dopamine + H2O + Oxygen <=> 3,4-Dihydroxyphenylacetaldehyde + Ammonia + Hydrogen peroxide (R04300, EC 1.4.3.4). Catalysed by monoamine oxidase: 100891493, 105443950, 115918590, 583484, 590013, 590198.
* Dopamine <=> 3-Methoxytyramine. S-Adenosyl-L-methionine + Dopamine <=> S-Adenosyl-L-homocysteine + 3-Methoxytyramine (R04301, EC 2.1.1.6). Catalysed by catechol O-methyltransferase: 100891805, 581002.
* 3-Methoxytyramine <=> 3-Methoxy-4-hydroxyphenylacetaldehyde. 3-Methoxytyramine + H2O + Oxygen <=> 3-Methoxy-4-hydroxyphenylacetaldehyde + Hydrogen peroxide + Ammonia (R04890, EC 1.4.3.4). Catalysed by monoamine oxidase: 100891493, 105443950, 115918590, 583484, 590013, 590198.
* Homovanillate <=> 3,4-Dihydroxyphenylacetate. S-Adenosyl-L-methionine + 3,4-Dihydroxyphenylacetate <=> S-Adenosyl-L-homocysteine + Homovanillate (R03304, EC 2.1.1.6). Catalysed by catechol O-methyltransferase: 100891805, 581002.
* 5-Oxoproline <=> L-Glutamate. ATP + 5-Oxoproline + 2 H2O <=> ADP + Orthophosphate + L-Glutamate (R00251, EC 3.5.2.9). Catalysed by 5-oxoprolinase (ATP-hydrolysing): oplah (589767).
* Propanoate <=> Propanoyl-CoA. ATP + Propanoate + CoA <=> AMP + Diphosphate + Propanoyl-CoA (R00925, EC 6.2.1.1, 6.2.1.17). Catalysed by acetyl-CoA synthetase: 115918532, acss1, 592086; propionyl-CoA synthetase: acss3 (576970).
* D-Tagatose 6-phosphate <=> D-Tagatose 1,6-bisphosphate. D-Tagatose 6-phosphate + ATP <=> D-Tagatose 1,6-bisphosphate + ADP (R03236, EC 2.7.1.11). Catalysed by 6-phosphofructokinase 1: 548617.
* D-Tagatose 6-phosphate <=> D-Tagatose 1,6-bisphosphate. CTP + D-Tagatose 6-phosphate <=> CDP + D-Tagatose 1,6-bisphosphate (R03237, EC 2.7.1.11). Catalysed by 6-phosphofructokinase 1: 548617.
* D-Tagatose 6-phosphate <=> D-Tagatose 1,6-bisphosphate. UTP + D-Tagatose 6-phosphate <=> UDP + D-Tagatose 1,6-bisphosphate (R03238, EC 2.7.1.11). Catalysed by 6-phosphofructokinase 1: 548617.
* D-Tagatose 6-phosphate <=> D-Tagatose 1,6-bisphosphate. ITP + D-Tagatose 6-phosphate <=> IDP + D-Tagatose 1,6-bisphosphate (R03239, EC 2.7.1.11). Catalysed by 6-phosphofructokinase 1: 548617.
* D-myo-Inositol 1,4,5-trisphosphate <=> 1D-myo-Inositol 1,4-bisphosphate. D-myo-Inositol 1,4,5-trisphosphate + H2O <=> 1D-myo-Inositol 1,4-bisphosphate + Orthophosphate (R03394, EC 3.1.3.56). Catalysed by inositol polyphosphate 5-phosphatase INPP5A: inpp5a; inositol polyphosphate 5-phosphatase INPP5J/K: 115918367, 575498.
* 1D-myo-Inositol 1,4-bisphosphate <=> myo-Inositol 4-phosphate. 1D-myo-Inositol 1,4-bisphosphate + H2O <=> myo-Inositol 4-phosphate + Orthophosphate (R03393, EC 3.1.3.57). Catalysed by inositol polyphosphate 1-phosphatase: inpp1.
* myo-Inositol 4-phosphate <=> myo-Inositol. myo-Inositol 4-phosphate + H2O <=> myo-Inositol + Orthophosphate (R01186, EC 3.1.3.25). Catalysed by myo-inositol-1(or 4)-monophosphatase: 100891888, 115918378.
* D-myo-Inositol 1,4,5-trisphosphate <=> 1D-myo-Inositol 1,3,4,5-tetrakisphosphate. 1D-myo-Inositol 1,3,4,5-tetrakisphosphate + H2O <=> D-myo-Inositol 1,4,5-trisphosphate + Orthophosphate (R03434, EC 3.1.3.62). Catalysed by multiple inositol-polyphosphate phosphatase / 2,3-bisphosphoglycerate 3-phosphatase: 100891283, 115921721.
* 1D-myo-Inositol 1,3,4,5-tetrakisphosphate <=> 1D-myo-Inositol 1,3,4-trisphosphate. ATP + 1D-myo-Inositol 1,3,4-trisphosphate <=> ADP + 1D-myo-Inositol 1,3,4,5-tetrakisphosphate (R03428, EC 2.7.1.159). Catalysed by inositol-1,3,4-trisphosphate 5/6-kinase / inositol-tetrakisphosphate 1-kinase: itpk1.
* D-myo-Inositol 1,4,5-trisphosphate <=> 1D-myo-Inositol 1,4,5,6-tetrakisphosphate. ATP + D-myo-Inositol 1,4,5-trisphosphate <=> ADP + 1D-myo-Inositol 1,4,5,6-tetrakisphosphate (R05800, EC 2.7.1.151). Catalysed by inositol-polyphosphate multikinase: ipmk.
* 1D-myo-Inositol 1,4,5,6-tetrakisphosphate <=> 1D-myo-Inositol 1,3,4,5,6-pentakisphosphate. ATP + 1D-myo-Inositol 1,4,5,6-tetrakisphosphate <=> ADP + 1D-myo-Inositol 1,3,4,5,6-pentakisphosphate (R05801, EC 2.7.1.151). Catalysed by inositol-polyphosphate multikinase: ipmk.
* 4-Aminobutyraldehyde <=> 4-Aminobutanoate. 4-Aminobutyraldehyde + NADP+ + H2O <=> 4-Aminobutanoate + NADPH + H+ (R01986, EC 1.2.1.3). Catalysed by aldehyde dehydrogenase (NAD+): 105445170, 105445554, 581706, 581754, aldh16a1, 756945; aldehyde dehydrogenase family 9 member A1: 115918585, 580956, 583864; aldehyde dehydrogenase family 7 member A1: aldh7a1.
* 4-Aminobutyraldehyde <=> 4-Aminobutanoate. 4-Aminobutyraldehyde + NAD+ + H2O <=> 4-Aminobutanoate + NADH + H+ (R02549, EC 1.2.1.3). Catalysed by aldehyde dehydrogenase (NAD+): 105445170, 105445554, 581706, 581754, aldh16a1, 756945; aldehyde dehydrogenase family 9 member A1: 115918585, 580956, 583864; aldehyde dehydrogenase family 7 member A1: aldh7a1.
* Putrescine <=> N-Acetylputrescine. Acetyl-CoA + Putrescine <=> CoA + N-Acetylputrescine (R01154, EC 2.3.1.57). Catalysed by diamine N-acetyltransferase: 100888217, 100890768, 100893060, 105438354, 105439334, 115919384, 115922474, 115922646, 115924931, 575578, 591752, 592766.
* Spermidine <=> Spermine. S-Adenosylmethioninamine + Spermidine <=> 5'-Methylthioadenosine + Spermine (R02869, EC 2.5.1.22). Catalysed by spermine synthase: 115919270, 584264.
* 5-Hydroxy-L-tryptophan <=> 5-Hydroxy-N-formylkynurenine. 5-Hydroxy-L-tryptophan + Oxygen <=> 5-Hydroxy-N-formylkynurenine (R02702, EC 1.13.11.52). Catalysed by indoleamine 2,3-dioxygenase: 100893352, 577419, 754565.
* 5-Hydroxy-N-formylkynurenine <=> 5-Hydroxykynurenine. 5-Hydroxy-N-formylkynurenine + H2O <=> 5-Hydroxykynurenine + Formate (R04911, EC 3.5.1.9). Catalysed by arylformamidase: 100893038, 115929317, 752252.
* L-Noradrenaline <=> 3,4-Dihydroxymandelaldehyde. L-Noradrenaline + H2O + Oxygen <=> 3,4-Dihydroxymandelaldehyde + Ammonia + Hydrogen peroxide (R02532, EC 1.4.3.4). Catalysed by monoamine oxidase: 100891493, 105443950, 115918590, 583484, 590013, 590198.
* 3,4-Dihydroxymandelaldehyde <=> L-Adrenaline. L-Adrenaline + H2O + Oxygen <=> 3,4-Dihydroxymandelaldehyde + Methylamine + Hydrogen peroxide (R02919, EC 1.4.3.4). Catalysed by monoamine oxidase: 100891493, 105443950, 115918590, 583484, 590013, 590198.
* L-Adrenaline <=> L-Metanephrine. S-Adenosyl-L-methionine + L-Adrenaline <=> S-Adenosyl-L-homocysteine + L-Metanephrine (R02920, EC 2.1.1.6). Catalysed by catechol O-methyltransferase: 100891805, 581002.
* L-Metanephrine <=> 3-Methoxy-4-hydroxyphenylglycolaldehyde. L-Metanephrine + H2O + Oxygen <=> 3-Methoxy-4-hydroxyphenylglycolaldehyde + Hydrogen peroxide + Methylamine (R04894, EC 1.4.3.4). Catalysed by monoamine oxidase: 100891493, 105443950, 115918590, 583484, 590013, 590198.
* 3,4-Dihydroxymandelaldehyde <=> 3,4-Dihydroxyphenylethyleneglycol. 3,4-Dihydroxyphenylethyleneglycol + NAD+ <=> 3,4-Dihydroxymandelaldehyde + NADH + H+ (R04880, EC 1.1.1.1). Catalysed by S-(hydroxymethyl)glutathione dehydrogenase / alcohol dehydrogenase: adh5.
* 3,4-Dihydroxyphenylethyleneglycol <=> 3-Methoxy-4-hydroxyphenylethyleneglycol. S-Adenosyl-L-methionine + 3,4-Dihydroxyphenylethyleneglycol <=> S-Adenosyl-L-homocysteine + 3-Methoxy-4-hydroxyphenylethyleneglycol (R04881, EC 2.1.1.6). Catalysed by catechol O-methyltransferase: 100891805, 581002.
* 3,4-Dihydroxymandelate <=> 3-Methoxy-4-hydroxymandelate. S-Adenosyl-L-methionine + 3,4-Dihydroxymandelate <=> S-Adenosyl-L-homocysteine + 3-Methoxy-4-hydroxymandelate (R04887, EC 2.1.1.6). Catalysed by catechol O-methyltransferase: 100891805, 581002.
* L-Noradrenaline <=> L-Normetanephrine. S-Adenosyl-L-methionine + L-Noradrenaline <=> S-Adenosyl-L-homocysteine + L-Normetanephrine (R02534, EC 2.1.1.6). Catalysed by catechol O-methyltransferase: 100891805, 581002.
* L-Normetanephrine <=> 3-Methoxy-4-hydroxyphenylglycolaldehyde. L-Normetanephrine + H2O + Oxygen <=> 3-Methoxy-4-hydroxyphenylglycolaldehyde + Ammonia + Hydrogen peroxide (R04893, EC 1.4.3.4). Catalysed by monoamine oxidase: 100891493, 105443950, 115918590, 583484, 590013, 590198.
* L-Glutamate 5-semialdehyde <=> L-Glutamate. L-Glutamate 5-semialdehyde + NAD+ + H2O <=> L-Glutamate + NADH + H+ (R00245, EC 1.2.1.88). Catalysed by 1-pyrroline-5-carboxylate dehydrogenase: 115918675, 576807.
* 3'-Phosphoadenylyl sulfate <=> Adenylyl sulfate. 3'-Phosphoadenylyl sulfate + H2O <=> Adenylyl sulfate + Orthophosphate (R00508, EC 3.1.3.7). Catalysed by 3'(2'), 5'-bisphosphate nucleotidase: bpnt1 (580070); Golgi-resident PAP phosphatase: bpnt2 (587547).
* D-Galactose <=> Galactitol. D-Galactose + NADH + H+ <=> Galactitol + NAD+ (R01093, EC 1.1.1.21). Catalysed by aldehyde reductase: 576680, 579432, 587781.
* D-Galactose <=> Galactitol. D-Galactose + NADPH + H+ <=> Galactitol + NADP+ (R01095, EC 1.1.1.21). Catalysed by aldehyde reductase: 576680, 579432, 587781.
* Lactose <=> alpha-D-Glucose + D-Galactose. Lactose + H2O <=> alpha-D-Glucose + D-Galactose (R01678, EC 3.2.1.108, 3.2.1.23). Catalysed by lactase-phlorizin hydrolase: 105443141; beta-galactosidase: 115925974, 587532.
* 1-Alkyl-2-acylglycerol <=> 1-Alkyl-2-acylglycerophosphoethanolamine. CDP-ethanolamine + 1-Alkyl-2-acylglycerol <=> CMP + 1-Alkyl-2-acylglycerophosphoethanolamine (R06364, EC 2.7.8.1). Catalysed by ethanolaminephosphotransferase: selenoi; choline/ethanolamine phosphotransferase: 763773.
* sn-Glycerol 3-phosphate <=> Glycerone phosphate. sn-Glycerol 3-phosphate + NAD+ <=> Glycerone phosphate + NADH + H+ (R00842, EC 1.1.1.8). Catalysed by glycerol-3-phosphate dehydrogenase (NAD+): 763067.
* sn-Glycerol 3-phosphate <=> Glycerol. ATP + Glycerol <=> ADP + sn-Glycerol 3-phosphate (R00847, EC 2.7.1.30). Catalysed by glycerol kinase: 580504.
* sn-Glycerol 3-phosphate <=> Glycerone phosphate. sn-Glycerol 3-phosphate + FAD <=> Glycerone phosphate + FADH2 (R00848, EC 1.1.5.3). Catalysed by glycerol-3-phosphate dehydrogenase: 115919756, 576660.
* Acylglycerone phosphate <=> O-Alkylglycerone phosphate. Acylglycerone phosphate + Long-chain alcohol <=> O-Alkylglycerone phosphate + Long-chain acid anion (R04311, EC 2.5.1.26). Catalysed by alkyldihydroxyacetonephosphate synthase: agps (585499).
* 1-Alkyl-2-acetyl-sn-glycerol <=> 2-Acetyl-1-alkyl-sn-glycero-3-phosphocholine. CDP-choline + 1-Alkyl-2-acetyl-sn-glycerol <=> CMP + 2-Acetyl-1-alkyl-sn-glycero-3-phosphocholine (R04321, EC 2.7.8.2). Catalysed by choline/ethanolamine phosphotransferase: 763773.
* 2-Acetyl-1-alkyl-sn-glycero-3-phosphocholine <=> 1-Organyl-2-lyso-sn-glycero-3-phosphocholine. Acetyl-CoA + 1-Organyl-2-lyso-sn-glycero-3-phosphocholine <=> CoA + 2-Acetyl-1-alkyl-sn-glycero-3-phosphocholine (R03437, EC 2.3.1.67). Catalysed by lysophosphatidylcholine acyltransferase / lyso-PAF acetyltransferase: lpcat2 (579107).
* 1-Organyl-2-lyso-sn-glycero-3-phosphocholine <=> 1-Radyl-2-acyl-sn-glycero-3-phosphocholine. Acyl-CoA + 1-Organyl-2-lyso-sn-glycero-3-phosphocholine <=> CoA + 1-Radyl-2-acyl-sn-glycero-3-phosphocholine (R03438, EC 2.3.1.23). Catalysed by lysophosphatidylcholine acyltransferase / lyso-PAF acetyltransferase: lpcat2.
* 1-Organyl-2-lyso-sn-glycero-3-phosphocholine <=> 1-Radyl-2-acyl-sn-glycero-3-phosphocholine. 1-Radyl-2-acyl-sn-glycero-3-phosphocholine + H2O <=> 1-Organyl-2-lyso-sn-glycero-3-phosphocholine + Carboxylate (R07387, EC 3.1.1.4). Catalysed by secretory phospholipase A2: 100889667, 100890616, 100891186, 100892599, 100893270, 100893578, 100893735, 105439400, 105441109, 105443781, 105445152, 115918498, 115918731, 115920298, 115920685, 115920713, 115922228, 115923063, 115923327, 115928556, 115928589, 115928854, 579697, 584558, 590364, 591784, 592012, 752200, 752643, 755117, 757121, 757138, 762932, 764996; phospholipase B1, membrane-associated: 100890912, 100892711, 100894066, 100894143, 578635; calcium-independent phospholipase A2: pla2g6.
* 2-Acetyl-1-alkyl-sn-glycero-3-phosphocholine <=> 1-Organyl-2-lyso-sn-glycero-3-phosphocholine. 2-Acetyl-1-alkyl-sn-glycero-3-phosphocholine + H2O <=> 1-Organyl-2-lyso-sn-glycero-3-phosphocholine + Acetate (R04452, EC 3.1.1.47). Catalysed by platelet-activating factor acetylhydrolase: 100892517, 763316; platelet-activating factor acetylhydrolase IB subunit alpha: 115918832, 582170; platelet-activating factor acetylhydrolase IB subunit beta/gamma: 100891295, 580416.
* 1,2-Diacyl-sn-glycerol <=> Phosphatidate. ATP + 1,2-Diacyl-sn-glycerol <=> ADP + Phosphatidate (R02240, EC 2.7.1.107). Catalysed by diacylglycerol kinase (ATP): dgkq (105445671), dgkb (580494), 591406, 765159.
* N-Acetyl-D-glucosamine 6-phosphate <=> D-Glucosamine 6-phosphate. N-Acetyl-D-glucosamine 6-phosphate + H2O <=> D-Glucosamine 6-phosphate + Acetate (R02059, EC 3.5.1.25). Catalysed by N-acetylglucosamine-6-phosphate deacetylase: amdhd2 (577808), 762680.
* cis-4-Hydroxy-D-proline <=> 1-Pyrroline-4-hydroxy-2-carboxylate. cis-4-Hydroxy-D-proline + Oxygen <=> 1-Pyrroline-4-hydroxy-2-carboxylate + Hydrogen peroxide (R04221, EC 1.4.3.3). Catalysed by D-amino-acid oxidase: 576222, 590228.
* 3-(Methylthio)propanoate <=> 1,2-Dihydroxy-5-(methylthio)pent-1-en-3-one. 1,2-Dihydroxy-5-(methylthio)pent-1-en-3-one + Oxygen <=> 3-(Methylthio)propanoate + Formate + CO (R07363, EC 1.13.11.53). Catalysed by 1,2-dihydroxy-3-keto-5-methylthiopentene dioxygenase: adi1.
* Ethylene oxide <=> Ethylene glycol. Ethylene oxide + H2O <=> Ethylene glycol (R05842, EC 3.3.2.10). Catalysed by soluble epoxide hydrolase / lipid-phosphate phosphatase: ephx2 (590472), eh2 (752510).
* Phytic acid <=> 1-Diphosinositol pentakisphosphate. ATP + Phytic acid <=> ADP + 1-Diphosinositol pentakisphosphate (R05799, EC 2.7.4.24). Catalysed by inositol-hexakisphosphate/diphosphoinositol-pentakisphosphate 1-kinase: 574572.
* 1-Diphosinositol pentakisphosphate <=> 1D-myo-Inositol 1,5-bis(diphosphate) 2,3,4,6-tetrakisphosphate. ATP + 1-Diphosinositol pentakisphosphate <=> ADP + 1D-myo-Inositol 1,5-bis(diphosphate) 2,3,4,6-tetrakisphosphate (R10548, EC 2.7.4.21). Catalysed by inositol-hexakisphosphate 5-kinase: 115929459, 585505.
* Phytic acid <=> 5-PP-InsP5. ATP + Phytic acid <=> ADP + 5-PP-InsP5 (R09087, EC 2.7.4.21). Catalysed by inositol-hexakisphosphate 5-kinase: 115929459, 585505.
* 5-PP-InsP5 <=> 1D-myo-Inositol 1,5-bis(diphosphate) 2,3,4,6-tetrakisphosphate. ATP + 5-PP-InsP5 <=> ADP + 1D-myo-Inositol 1,5-bis(diphosphate) 2,3,4,6-tetrakisphosphate (R08964, EC 2.7.4.24). Catalysed by inositol-hexakisphosphate/diphosphoinositol-pentakisphosphate 1-kinase: 574572.
* 1-Acylglycerol <=> 1-Acyl-sn-glycerol 3-phosphate. ATP + 1-Acylglycerol <=> ADP + 1-Acyl-sn-glycerol 3-phosphate (R02757, EC 2.7.1.94). Catalysed by acylglycerol kinase: agk (100892801).
* 1-Acylglycerol <=> 1,2-Diacyl-sn-glycerol. Acyl-CoA + 1-Acylglycerol <=> CoA + 1,2-Diacyl-sn-glycerol (R03755, EC 2.3.1.22). Catalysed by 2-acylglycerol O-acyltransferase 2: 575101; 2-acylglycerol O-acyltransferase 1: 584537.
* 1-Acylglycerol <=> 1,2-Diacyl-sn-glycerol. 2,3-Dehydroacyl-CoA + 1-Acylglycerol <=> CoA + 1,2-Diacyl-sn-glycerol (R03756, EC 2.3.1.22). Catalysed by 2-acylglycerol O-acyltransferase 2: 575101; 2-acylglycerol O-acyltransferase 1: 584537.
* Globotriaosylceramide <=> Globoside. H2O + Globoside <=> N-Acetyl-D-galactosamine + Globotriaosylceramide (R05963, EC 3.2.1.52). Catalysed by hexosaminidase: 594823.
* Galactosylgloboside <=> Monosialylgalactosylgloboside. CMP-N-acetylneuraminate + Galactosylgloboside <=> CMP + Monosialylgalactosylgloboside (R05967, EC 2.4.3.2). Catalysed by beta-galactoside alpha-2,3-sialyltransferase (sialyltransferase 4B): st.
* IV4-alpha-Gal-Gb4Cer <=> NORint. UDP-N-acetyl-D-galactosamine + IV4-alpha-Gal-Gb4Cer <=> UDP + NORint (R11379, EC 2.4.1.79). Catalysed by galactosylgalactosylglucosylceramide beta-D-acetylgalactosaminyltransferase: 115927124, 765098.
* GM1 <=> GD1a. CMP-N-acetylneuraminate + GM1 <=> CMP + GD1a (R05942, EC 2.4.3.2). Catalysed by beta-galactoside alpha-2,3-sialyltransferase (sialyltransferase 4B): st.
* GM2 <=> GM1. GM1 + H2O <=> GM2 + D-Galactose (R06010, EC 3.2.1.23). Catalysed by beta-galactosidase: 115925974, 587532.
* GM3 <=> GM2. GM2 + H2O <=> GM3 + N-Acetyl-D-galactosamine (R06004, EC 3.2.1.52). Catalysed by hexosaminidase: 594823.
* GD1b <=> GT1b. CMP-N-acetylneuraminate + GD1b <=> CMP + GT1b (R05949, EC 2.4.3.2). Catalysed by beta-galactoside alpha-2,3-sialyltransferase (sialyltransferase 4B): st.
* Phosphatidylethanolamine <=> Phosphatidate. Phosphatidylethanolamine + H2O <=> Ethanolamine + Phosphatidate (R02051, EC 3.1.4.4). Catalysed by phospholipase D1/2: 579234, 591829; phospholipase D3/4: pld3.
* Phosphatidylethanolamine <=> Phosphatidylserine. Phosphatidylethanolamine + L-Serine <=> Phosphatidylserine + Ethanolamine (R07376, EC 2.7.8.29). Catalysed by phosphatidylserine synthase 2: ptdss2 (100890899).
* CDP-diacylglycerol <=> Phosphatidylglycerophosphate. CDP-diacylglycerol + sn-Glycerol 3-phosphate <=> CMP + Phosphatidylglycerophosphate (R01801, EC 2.7.8.5). Catalysed by CDP-diacylglycerol---glycerol-3-phosphate 3-phosphatidyltransferase: pgs1 (581340).
* CDP-diacylglycerol + Phosphatidylglycerol <=> Cardiolipin. Phosphatidylglycerol + CDP-diacylglycerol <=> Cardiolipin + CMP (R02030, EC 2.7.8.41). Catalysed by cardiolipin synthase (CMP-forming): crls1 (587370).
* D-Glucose 6-phosphate <=> D-Glucose. ATP + D-Glucose <=> ADP + D-Glucose 6-phosphate (R00299, EC 2.7.1.1). Catalysed by hexokinase: 581884, gck.
* D-Glucose 6-phosphate <=> D-Glucose. D-Glucose 6-phosphate + H2O <=> D-Glucose + Orthophosphate (R00303, EC 3.1.3.9). Catalysed by glucose-6-phosphatase: 578064, 587212.
* D-Glucose 6-phosphate <=> D-Fructose 6-phosphate (R00771, EC 5.3.1.9). Catalysed by glucose-6-phosphate isomerase: 762939, 764863.
* D-Glucose 6-phosphate <=> 1D-myo-Inositol 3-phosphate (R07324, EC 5.5.1.4). Catalysed by myo-inositol-1-phosphate synthase: isyna1 (105436944).
* D-Ornithine <=> 5-Amino-2-oxopentanoic acid. D-Ornithine + H2O + Oxygen <=> 5-Amino-2-oxopentanoic acid + Ammonia + Hydrogen peroxide (R02457, EC 1.4.3.3). Catalysed by D-amino-acid oxidase: 576222, 590228.
* Lactosylceramide <=> Glucosylceramide. Lactosylceramide + H2O <=> Glucosylceramide + D-Galactose (R03355, EC 3.2.1.23). Catalysed by beta-galactosidase: 115925974, 587532.
* Asialo-GM1 <=> GM1b. CMP-N-acetylneuraminate + Asialo-GM1 <=> CMP + GM1b (R05957, EC 2.4.3.2). Catalysed by beta-galactoside alpha-2,3-sialyltransferase (sialyltransferase 4B): st.
* Lactosylceramide <=> Lactosylceramide sulfate. 3'-Phosphoadenylyl sulfate + Lactosylceramide <=> Adenosine 3',5'-bisphosphate + Lactosylceramide sulfate (R12960, EC 2.8.2.11). Catalysed by galactosylceramide sulfotransferase: 100889492, 100889799, 100890023, 100892439, 100892774, 100894122, 105445666, 105446322, 115917897, 115918065, 115918280, 115919501, 115920988, 115921129, 115925158, 115927456, 115927998, 115930024, 575857, 577607, 577909, 578919, 585435, 752559, 753898, 754624.
* Lactosylceramide sulfate <=> Gangliotriaosylceramide-II3 sulfate. Gangliotriaosylceramide-II3 sulfate + H2O <=> Lactosylceramide sulfate + N-Acetyl-D-galactosamine (R12963, EC 3.2.1.52). Catalysed by hexosaminidase: 594823.
* Lactosylceramide <=> Lactosylceramide sulfate. Lactosylceramide sulfate + H2O <=> Lactosylceramide + Sulfate (R12961, EC 3.1.6.8). Catalysed by arylsulfatase A: 115926687, ARS, 574839, 575079, 575336, 578528, 582391, 583591, 583611, 592372, 593966.
* Glutathione <=> Cys-Gly. Glutathione + H2O <=> Cys-Gly + L-Glutamate (R00494, EC 3.4.19.13). Catalysed by gamma-glutamyltranspeptidase / glutathione hydrolase: ggt7 (586229); gamma-glutamyltranspeptidase / glutathione hydrolase / leukotriene-C4 hydrolase: 100891710, 575501, 580355, 583278, 585707, 592814.
* Cys-Gly <=> Glycine + L-Cysteine. Cys-Gly + H2O <=> L-Cysteine + Glycine (R00899, EC 3.4.11.1, 3.4.11.2). Catalysed by leucyl aminopeptidase: 590902; aminopeptidase N: 100889727, 115918303, 115919332, 115923973, 115924707, 115927263, 115928304, 574617, 578352, 580123, 584441, 587311, 590806, 590831, 592805, 755759; cytosol aminopeptidase: 115924033, 581093.
* Glutathione <=> (5-L-Glutamyl)-L-amino acid. Glutathione + L-Amino acid <=> Cys-Gly + (5-L-Glutamyl)-L-amino acid (R01262, EC 2.3.2.2). Catalysed by gamma-glutamyltranspeptidase / glutathione hydrolase: ggt7; gamma-glutamyltranspeptidase / glutathione hydrolase / leukotriene-C4 hydrolase: 100891710, 575501, 580355, 583278, 585707, 592814.
* Glutathione <=> R-S-Glutathione. RX + Glutathione <=> Halide + R-S-Glutathione (R03522, EC 2.5.1.18). Catalysed by glutathione S-transferase: 100893229, 105436784, 105443894, 115917905, 115918233, 115918827, 115920029, 115926457, 115926743, 115927845, 115927915, 115929465, 574614, 574676, 574739, 578378, 579110, 579729, 579788, 579911, 581044, 581106, 582092, 582141, 583081, 584003, 585297, 587401, 587669, 587692, 587704, 587859, 588398, 588420, 588493, 589095, 589776, 590176, 591076, 591844, 593058, 593074, 593086, 593100, 593456, 753016, 754063, 754437, 756610; prostaglandin-H2 D-isomerase / glutathione transferase: 100888775, 100888935, 100889420, 100892764, 105446747, 115918029, 575696, 580461, 580774, 581551, 581825, 586571, 590986, 592059, 592441, 752853, 754207, 754374, 754707, 764071; glutathione S-transferase P: 115918957, 580662.
* R-S-Glutathione <=> R-S-Cysteinylglycine. R-S-Glutathione + H2O <=> R-S-Cysteinylglycine + L-Glutamate (R03916, EC 2.3.2.2). Catalysed by gamma-glutamyltranspeptidase / glutathione hydrolase: ggt7; gamma-glutamyltranspeptidase / glutathione hydrolase / leukotriene-C4 hydrolase: 100891710, 575501, 580355, 583278, 585707, 592814.
* R-S-Cysteinylglycine <=> S-Substituted L-cysteine. R-S-Cysteinylglycine + H2O <=> S-Substituted L-cysteine + Glycine (R04951, EC 3.4.11.1, 3.4.11.2). Catalysed by leucyl aminopeptidase: 590902; aminopeptidase N: 100889727, 115918303, 115919332, 115923973, 115924707, 115927263, 115928304, 574617, 578352, 580123, 584441, 587311, 590806, 590831, 592805, 755759; cytosol aminopeptidase: 115924033, 581093.
* Glutathione disulfide <=> Glutathione. 2 Glutathione + NADP+ <=> Glutathione disulfide + NADPH + H+ (R00115, EC 1.8.1.7). Catalysed by glutathione reductase (NADPH): gsr (589396).
* Glutathione <=> 5-Oxoproline + Cys-Gly. Glutathione <=> Cys-Gly + 5-Oxoproline (R11861, EC 4.3.2.7). Catalysed by glutathione-specific gamma-glutamylcyclotransferase: chac2 (575675), chac1 (584671).
* Glutathione disulfide <=> Glutathione. Hydrogen peroxide + 2 Glutathione <=> Glutathione disulfide + 2 H2O (R00274, EC 1.11.1.9). Catalysed by glutathione peroxidase: gpx7 (105437350), 115921720, 587759, 588243.
* Glutathione disulfide <=> Glutathione. Insulin + 2 Glutathione <=> Reduced insulin + Glutathione disulfide (R02824, EC 1.8.4.2). Catalysed by protein-disulfide reductase (glutathione): 105446740, 115928587, 115928699, 115928720, 115928810, 115928830, 115928836, 115928859, 581130, 586825.
* Glutathione disulfide <=> Glutathione. Protein dithiol + Glutathione disulfide <=> Protein disulfide + 2 Glutathione (R03915, EC 1.8.4.2). Catalysed by protein-disulfide reductase (glutathione): 105446740, 115928587, 115928699, 115928720, 115928810, 115928830, 115928836, 115928859, 581130, 586825.
* Glutathione disulfide <=> Glutathione. 2 Glutathione + ROOH <=> Glutathione disulfide + H2O + ROH (R12578, EC 1.11.1.27). Catalysed by peroxiredoxin 6: prdx6.
* Lc4Cer <=> 3'-isoLM1. CMP-N-acetylneuraminate + Lc4Cer <=> CMP + 3'-isoLM1 (R06153, EC 2.4.3.6). Catalysed by N-acetyllactosaminide alpha-2,3-sialyltransferase (sialyltransferase 6): 754196.
* nLc6Cer <=> (Gal)3 (Glc)1 (GlcNAc)3 (Cer)1. UDP-N-acetyl-D-glucosamine + nLc6Cer <=> UDP + G00077 (R06189, EC 2.4.1.150). Catalysed by N-acetyllactosaminide beta-1,6-N-acetylglucosaminyltransferase: 115923646, 578725, 579029, 763273.
* Paragloboside <=> PX2. UDP-N-acetyl-D-galactosamine + Paragloboside <=> UDP + PX2 (R11378, EC 2.4.1.79). Catalysed by galactosylgalactosylglucosylceramide beta-D-acetylgalactosaminyltransferase: 115927124, 765098.
* Dolichyl diphosphate <=> Dolichyl phosphate. Dolichyl diphosphate + H2O <=> Dolichyl phosphate + Orthophosphate (R01004, EC 3.6.1.43). Catalysed by dolichyldiphosphatase: dolpp1 (753409).
* Peptide <=> L-Proline. Peptide + H2O <=> L-Proline + Peptide (R00135, EC 3.4.11.5). Catalysed by cytosol aminopeptidase: 115924033, 581093.
* Pyridoxal <=> Pyridoxal phosphate. Pyridoxal phosphate + H2O <=> Pyridoxal + Orthophosphate (R00173, EC 3.1.3.74). Catalysed by pyridoxal phosphate phosphatase PHOSPHO2: 581421, phospho2.
* P1,P3-Bis(5'-adenosyl) triphosphate <=> ADP. P1,P3-Bis(5'-adenosyl) triphosphate + H2O <=> ADP + AMP (R00187, EC 3.6.1.29). Catalysed by bis(5'-adenosyl)-triphosphatase: fhit (100888568).
* 4-Hydroxy-2-oxoglutarate <=> Glyoxylate. 4-Hydroxy-2-oxoglutarate <=> Pyruvate + Glyoxylate (R00470, EC 4.1.3.16). Catalysed by 4-hydroxy-2-oxoglutarate aldolase: hoga1.
* L-Asparagine <=> L-Aspartate. L-Asparagine + H2O <=> L-Aspartate + Ammonia (R00485, EC 3.5.1.1). Catalysed by L-asparaginase / beta-aspartyl-peptidase: asrgl1 (100890184).
* L-Asparagine <=> L-Aspartate. ATP + L-Aspartate + L-Glutamine + H2O <=> AMP + Diphosphate + L-Asparagine + L-Glutamate (R00578, EC 6.3.5.4). Catalysed by asparagine synthase (glutamine-hydrolysing): 575946, 591708, 755913, 756936.
* IDP <=> IMP. IDP + H2O <=> IMP + Orthophosphate (R00961, EC 3.6.1.6). Catalysed by ectonucleoside triphosphate diphosphohydrolase 5/6: 576801; soluble calcium-activated nucleotidase 1: cant1; ectonucleoside triphosphate diphosphohydrolase 4: 115918638, 580175.
* ITP <=> IMP. ITP + H2O <=> IMP + Diphosphate (R00720, EC 3.6.1.66). Catalysed by XTP/dITP diphosphohydrolase: itpa.
* ITP <=> IDP. ATP + IDP <=> ADP + ITP (R00722, EC 2.7.4.6). Catalysed by nucleoside-diphosphate kinase: 105438171, nme6, nme7, 594617; adenylate/nucleoside-diphosphate kinase: ak9.
* Ethanol <=> Acetaldehyde. Ethanol + NADP+ <=> Acetaldehyde + NADPH + H+ (R00746, EC 1.1.1.2). Catalysed by alcohol dehydrogenase (NADP+): 587281.
* Ethanol <=> Acetaldehyde. Ethanol + NAD+ <=> Acetaldehyde + NADH + H+ (R00754, EC 1.1.1.1). Catalysed by S-(hydroxymethyl)glutathione dehydrogenase / alcohol dehydrogenase: adh5.
* D-Sorbitol <=> D-Fructose. D-Sorbitol + NAD+ <=> D-Fructose + NADH + H+ (R00875, EC 1.1.1.14). Catalysed by L-iditol 2-dehydrogenase: 585198, sord.
* P1,P4-Bis(5'-uridyl) tetraphosphate <=> UTP. P1,P4-Bis(5'-uridyl) tetraphosphate + H2O <=> UTP + UMP (R00969, EC 3.6.1.17). Catalysed by bis(5'-nucleosidyl)-tetraphosphatase: 756144, 756973.
* Dolichyl phosphate D-mannose <=> GDP-mannose + Dolichyl phosphate. GDP-mannose + Dolichyl phosphate <=> GDP + Dolichyl phosphate D-mannose (R01009, EC 2.4.1.83). Catalysed by dolichol-phosphate mannosyltransferase: dpm1 (589166); dolichol phosphate-mannose biosynthesis regulatory protein: dpm2; dolichol-phosphate mannosyltransferase subunit 3: 115918626, 753256.
* D-Ribose <=> D-Ribose 5-phosphate. ATP + D-Ribose <=> ADP + D-Ribose 5-phosphate (R01051, EC 2.7.1.15). Catalysed by ribokinase: rbks (100889956).
* ADP-ribose <=> D-Ribose 5-phosphate. ADP-ribose + H2O <=> AMP + D-Ribose 5-phosphate (R01054, EC 3.6.1.13). Catalysed by ADP-ribose diphosphatase / 8-oxo-dGDP phosphatase / ADP-D-ribose pyrophosphorylase: nudt5 (580253); ADP-ribose diphosphatase: 115926883, 756760.
* Histamine <=> L-Histidine. L-Histidine <=> Histamine + CO2 (R01167, EC 4.1.1.22). Catalysed by histidine decarboxylase: hdc (548615).
